Pyrimidine catabolism in Escherichia coli KTE148
Subsystem of AGORA2 Escherichia coli KTE148, a genome-scale metabolic model of Escherichia coli KTE148, version 2.01. It holds 16 reactions and 21 genes.

- 2-Deoxy-5-hydroxymethylcytidine-5-diphosphate + ATP ⇌ 2-Deoxy-5-hydroxymethylcytidine-5-triphosphate + ADP in the cytosol. ATP:2-deoxy-5-hydroxymethylcytidine-5-diphosphate phosphotransferase, encoded by WP_000963841.1.
- cytosine + H2O + H+ → Ammonium + uracil in the cytosol. Cytosine Deaminase (EC 3.5.4.1), encoded by WP_001295811.1 or WK7_RS22330.
- phosphate + Uridine ⇌ alpha-D-Ribose 1-phosphate + uracil in the cytosol. Pyrimidine-Nucleoside Phosphorylase (Uracil) (EC 2.4.2.2, 2.4.2.3), encoded by WK7_RS04655 or WP_000045178.1.
- dCTP + 2 H2O → dUMP + Ammonium + Diphosphate in the cytosol. dCTP aminohydrolase (dUMP-forming), encoded by WP_000553553.1 or WK7_RS12945.
- dUMP + H2O → Deoxyuridine + phosphate in the cytosol. 5-Nucleotidase (dUMP) (EC 3.1.3.5, 3.1.3.89), encoded by (WK7_RS21695 or WK7_RS04065) or WK7_RS10320.
- 5,6-dihydrouracil + H2O → N-carbamoyl-beta-alaninate + H+ in the cytosol. Dihydropyrimidinase (5, 6-Dihydrouracil) (EC 3.5.2.2), encoded by WP_001546093.1 or (WK7_RS23975 or WK7_RS02755).
- 5,6-dihydrothymine + H2O → 3-Ureidoisobutyrate + H+ in the cytosol. Dihydropyrimidinase (Dihydrothymine) (EC 3.5.2.2), encoded by WP_001546093.1 or (WK7_RS02755 or WK7_RS23975).
- dUTP + H2O → dUMP + H+ + Diphosphate in the cytosol. DUTP Diphosphatase (EC 3.6.1.-, 3.6.1.23, 3.6.1.9), encoded by (WK7_RS05670 or WP_000976070.1) or (WP_000892317.1 or WK7_RS08530 or WP_001296428.1).
- 5-Methylcytosine + H2O + H+ → Ammonium + Thymine in the cytosol. 5-Methylcytosine aminohydrolase (EC 3.5.4.1), encoded by WP_001295811.1 or WK7_RS22330.
- phosphate + Thymidine ⇌ 2-Deoxy-D-ribose 1-phosphate + Thymine in the cytosol. Thymidine Phosphorylase (EC 2.4.2.2, 2.4.2.4), encoded by WK7_RS23955 or WP_000477831.1.
- H2O + UMP → phosphate + Uridine in the cytosol. 5-Nucleotidase (UMP) (EC 3.1.3.5), encoded by WK7_RS21695 or WK7_RS04065.
- dCMP + H2O → Deoxycytidine + phosphate in the cytosol. 5-Nucleotidase (dCMP) (EC 3.1.3.5, 3.1.3.89), encoded by WK7_RS21695 or WK7_RS04065.
- Deoxycytidine + H2O + H+ → Deoxyuridine + Ammonium in the cytosol. Deoxycytidine Deaminase (EC 3.5.4.5), encoded by (WK7_RS12945 or WP_000553553.1) or WK7_RS21440.
- CMP + H2O → Cytidine + phosphate in the cytosol. 5-Nucleotidase (CMP) (EC 3.1.3.5, 3.1.3.91), encoded by WK7_RS04065 or WK7_RS21695.
- Cytidine + H2O + H+ → Ammonium + Uridine in the cytosol. Cytidine Deaminase (EC 3.5.4.5), encoded by (WP_000553553.1 or WK7_RS12945) or WK7_RS21440.
- dTMP + H2O → phosphate + Thymidine in the cytosol. 5-Nucleotidase (dTMP) (EC 3.1.3.35, 3.1.3.5, 3.1.3.89), encoded by WK7_RS21695 or WK7_RS04065.